Path2Models BMID000000141744: Amino sugar and nucleotide sugar metabolism
Organism: Desulfarculus baarsii (strain ATCC 33931 / DSM 2075 / VKM B-1802 / 2st14)
36 reactions and 44 genes.
The model assigns no subsystems; reactions are grouped by the KEGG pathway of their KEGG reaction, so a group may be only a fragment of its pathway. Arrows are two-way because the pipeline did not curate directions.

reaction | equation | compartment | EC | gene rule | PMID
MNXR55977_i: UDP-N-acetyl-D-glucosamine 2-epimerase | H2O + UDP-N-acetyl-alpha-D-glucosamine(2-) <=> H(+) + UDP + N-acetyl-alpha-D-mannosamine | intracellular | 3.2.1.-, 3.2.1.183, 5.1.3.14 | Deba_2774 | -
MNXR59284_i: phosphoenolpyruvate:N-acetyl-D-mannosamine C-(1-carboxyvinyl)transferase (phosphate-hydrolysing, 2-carboxy-2-oxoethyl-forming) | H2O + N-acetyl-alpha-D-mannosamine + phosphoenolpyruvate <=> N-acetylneuraminate + phosphate | intracellular | 2.5.1.56, 4.1.3.19 | Deba_1027 | -
MNXR57352_i: UDP-4-deoxy-4-formamido-L-arabinose:undecaprenyl-phosphate 4-deoxy-4-formamido-L-arabinosyltransferase | UDP-4-deoxy-4-formamido-beta-L-arabinose + ditrans,octacis-undecaprenyl phosphate <=> 4-deoxy-4-formamido-alpha-L-arabinopyranosyl di-trans,octa-cis-undecaprenyl phosphate + UDP | intracellular | 2.4.2.-, 2.7.8.30, 2.7.8.- | Deba_2097 | -
MNXR56706_i: UDP-6-sulfo-6-deoxyglucose sulfohydrolase | H2O + UDP-alpha-D-6-sulfoquinovose <=> UDP-D-glucose(2-) + HSO(3)(-) | intracellular | 3.13.1.1 | Deba_0024 or MetaCyc_GH2J_24_MONOMER | -
MNXR24865_i: UDP-glucose:NAD+ 6-oxidoreductase | H2O + UDP-D-glucose(2-) + 2 NAD(+) <=> 3 H(+) + 2 NADH(2-) + UDP-alpha-D-glucuronate(3-) | intracellular | 1.1.1.22 | Deba_2080 or MetaCyc_GH2J_2115_MONOMER | -
MNXR56251_i: UDP-N-acetylmuramate:NADP+ oxidoreductase | H(+) + NADH(2-) + UDP-N-acetyl-3-O-(1-carboxylatovinyl)-alpha-D-glucosamine <=> UDP-N-acetyl-alpha-D-muramate + NAD(+) | intracellular | 1.1.1.158 | Deba_2795 | -
MNXR55988_i: UDP-N-acetylmuramate:NADP+ oxidoreductase | H(+) + UDP-N-acetyl-3-O-(1-carboxylatovinyl)-alpha-D-glucosamine + NADPH <=> NADP(+) + UDP-N-acetyl-alpha-D-muramate | intracellular | 1.1.1.158 | Deba_2795 or MetaCyc_GH2J_2835_MONOMER | -
MNXR55998_i: UDP-glucose 4-epimerase | UDP-D-glucose(2-) <=> UDP-alpha-D-galactose | intracellular | 5.1.3.2 | Deba_0146 or Deba_0419 or Deba_0994 or Deba_2140 or Deba_3242 or MetaCyc_GH2J_149_MONOMER | -
MNXR56013_i: UDP-glucose:alpha-D-galactose-1-phosphate uridylyltransferase | alpha-D-galactose 1-phosphate(2-) + UDP-D-glucose(2-) <=> alpha-D-glucose 1-phosphate(2-) + UDP-alpha-D-galactose | intracellular | 2.7.7.12 | - | -
MNXR34277_i: alpha-D-Glucose 1-phosphate 1,6-phosphomutase | alpha-D-glucose 6-phosphate(2-) <=> alpha-D-glucose 1-phosphate(2-) | intracellular | 5.4.2.10, 5.4.2.2, 5.4.2.5, 5.4.2.6, 5.4.2.8 | Deba_0121 or Deba_2695 or MetaCyc_GH2J_124_MONOMER or MetaCyc_GH2J_2734_MONOMER | -
MNXR33815_i: ATP:alpha-D-glucose-1-phosphate adenylyltransferase | H(+) + ATP + alpha-D-glucose 1-phosphate(2-) <=> diphosphate(3-) + ADP-D-glucose | intracellular | 2.7.7.27 | Deba_1542 or MetaCyc_GH2J_1571_MONOMER | -
MNXR3412_i: GTP:alpha-D-mannose-1-phosphate guanylyltransferase | H(+) + GTP + alpha-D-mannose 1-phosphate(2-) <=> diphosphate(3-) + GDP-alpha-D-mannose | intracellular | 2.7.7.13 | Deba_2698 or MetaCyc_GH2J_2737_MONOMER | -
MNXR55693_i: GDP:D-mannose-1-phosphate guanylyltransferase | H(+) + GDP-alpha-D-mannose + phosphate <=> H(+) + GDP(2-) + alpha-D-mannose 1-phosphate(2-) | intracellular | 2.7.7.22 | Deba_2698 | -
MNXR4351_i: D-mannose 6-phosphate 1,6-phosphomutase | alpha-D-mannose 1-phosphate(2-) <=> D-mannopyranose 6-phosphate(2-) | intracellular | 5.4.2.8 | Deba_2695 or MetaCyc_GH2J_2734_MONOMER | -
MNXR15097_i: Protein-N(pai)-phosphohistidine:sugar N(pai)-phosphotransferase | 2 H(+) + D-mannopyranose 6-phosphate(2-) + Protein histidine <=> D-mannopyranose + Protein N(pi)-phospho-L-histidine | intracellular | 2.7.1.69 | Deba_1965 | -
MNXR2949_i: ATP:D-mannose 6-phosphotransferase | H(+) + D-mannopyranose 6-phosphate(2-) + ADP <=> D-mannopyranose + ATP | intracellular | 2.7.1.1, 2.7.1.7 | Deba_1965 | -
MNXR35641_i: D-mannose-6-phosphate aldose-ketose-isomerase | beta-D-fructofuranose 6-phosphate(2-) <=> D-mannopyranose 6-phosphate(2-) | intracellular | 5.3.1.8 | Deba_2696 or MetaCyc_GH2J_2735_MONOMER | -
MNXR5200_i: UTP:N-acetyl-alpha-D-glucosamine-1-phosphate uridylyltransferase | H(+) + diphosphate(3-) + UDP-N-acetyl-alpha-D-glucosamine(2-) <=> H(+) + UTP (3-) + N-acetyl-alpha-D-glucosamine 1-phosphate(2-) | intracellular | 2.7.7.23 | Deba_0291 or MetaCyc_GH2J_295_MONOMER | -
MNXR2417_i: Acetyl-CoA:D-glucosamine-1-phosphate N-acetyltransferase | H(+) + CoA + N-acetyl-alpha-D-glucosamine 1-phosphate(2-) <=> acetyl-CoA(4-) + alpha-D-glucosamine 1-phosphate(1-) | intracellular | 2.3.1.157 | MetaCyc_GH2J_295_MONOMER | -
MNXR57324_i: acetyl-CoA:UDP-2-acetamido-3-amino-2,3-dideoxy-alpha-D-glucuronate 3-N-acetyltransferase | H(+) + CoA + UDP-2,3-diacetamido-2,3-dideoxy-alpha-D-glucuronate <=> acetyl-CoA(4-) + UDP-2-acetamido-3-amino-2,3-dideoxy-alpha-D-glucuronate | intracellular | 2.3.1.201, 2.3.1.- | Deba_2421 | -
MNXR61241_i: acetyl-CoA:UDP-4-amino-4,6-dideoxy-N-acetyl-beta-L-altrosamine 4-N-acetyltransferase | H(+) + CoA + UDP-2,4-diacetamido-2,4,6-trideoxy-beta-L-altrose <=> acetyl-CoA(4-) + UDP-4-amino-4,6-dideoxy-N-acetyl-beta-L-altrosamine | intracellular | 2.3.1.202 | - | -
MNXR61237_i: UDP-4-amino-4,6-dideoxy-N-acetyl-beta-L-altrosamine:2-oxoglutarate aminotransferase | 2-oxoglutarate + UDP-4-amino-4,6-dideoxy-N-acetyl-beta-L-altrosamine <=> UDP-2-acetamido-2,6-dideoxy-beta-L-arabino-hex-4-ulose + L-glutamate | intracellular | 2.6.1.92 | MetaCyc_GH2J_1202_MONOMER | -
MNXR13250_i: UDP-N-acetylglucosamine hydro-lyase (inverting; UDP-2-acetamido-2,6-dideoxy-beta-L-arabino-hexos-4-ulose-forming) | UDP-N-acetyl-alpha-D-glucosamine(2-) <=> UDP-2-acetamido-2,6-dideoxy-beta-L-arabino-hex-4-ulose + H2O | intracellular | 4.2.1.115 | MetaCyc_GH2J_1041_MONOMER | -
MNXR37162_i: L-glutamine:D-fructose-6-phosphate isomerase (deaminating) | L-glutamine zwitterion + beta-D-fructofuranose 6-phosphate(2-) <=> 2-ammonio-2-deoxy-D-glucopyranose 6-phosphate(1-) + L-glutamate | intracellular | 2.6.1.16 | Deba_0292 or Deba_1486 or Deba_2660 or MetaCyc_GH2J_296_MONOMER | -
MNXR4183_i: D-Glucosamine 1-phosphate 1,6-phosphomutase | alpha-D-glucosamine 1-phosphate(1-) <=> 2-ammonio-2-deoxy-D-glucopyranose 6-phosphate(1-) | intracellular | 5.4.2.10, 5.4.2.2 | Deba_0766 or MetaCyc_GH2J_781_MONOMER | -
MNXR37125_i: D-glucosamine-6-phosphate aminohydrolase (ketol isomerizing) | H2O + 2-ammonio-2-deoxy-D-glucopyranose 6-phosphate(1-) <=> NH4(+) + beta-D-fructofuranose 6-phosphate(2-) | intracellular | 3.5.99.6 | Deba_1486 or Deba_2660 or Deba_0292 | -
MNXR35757_i: alpha-D-Glucose 6-phosphate ketol-isomerase | beta-D-fructofuranose 6-phosphate(2-) <=> alpha-D-glucose 6-phosphate(2-) | intracellular | 5.3.1.9 | Deba_1918 | -
MNXR14890_i: ATP:alpha-D-glucose 6-phosphotransferase | H(+) + alpha-D-glucose 6-phosphate(2-) + ADP <=> ATP + alpha-D-glucose | intracellular | 2.7.1.1, 2.7.1.2 | Deba_0396 | -
MNXR14977_i: Polyphosphate:D-glucose 6-phosphotransferase | an oligophosphate + alpha-D-glucose <=> an oligophosphate + alpha-D-glucose 6-phosphate(2-) | intracellular | 2.7.1.63 | Deba_0396 | -
MNXR19045_i: CTP:pseudaminate cytidylyltransferase | H(+) + diphosphate(3-) + CMP-pseudaminate <=> pseudaminate + CTP(3-) | intracellular | 2.7.7.81, 2.7.7.- | - | -
MNXR19043_i: phosphoenolpyruvate:2,4-bis(acetylamino)-2,4,6-trideoxy-beta-L-altropyranose transferase (phosphate-hydrolysing, 2,7-acetylamino-transfering, 2-carboxy-2-oxoethyl-forming) | H2O + 2,4-diacetamido-2,4,6-trideoxy-beta-L-altrose + phosphoenolpyruvate <=> pseudaminate + phosphate | intracellular | 2.5.1.97 | MetaCyc_GH2J_1046_MONOMER | -
MNXR55976_i: UDP-N-acetyl-D-glucosamine 2-epimerase | UDP-N-acetyl-alpha-D-glucosamine(2-) <=> UDP-N-acetyl-alpha-D-mannosamine | intracellular | 5.1.3.14 | Deba_2774 or MetaCyc_GH2J_2814_MONOMER | -
MNXR55980_i: Phosphoenolpyruvate:UDP-N-acetyl-D-glucosamine 1-carboxyvinyl-transferase | UDP-N-acetyl-alpha-D-glucosamine(2-) + phosphoenolpyruvate <=> UDP-N-acetyl-3-O-(1-carboxylatovinyl)-alpha-D-glucosamine + phosphate | intracellular | 2.5.1.7 | Deba_0739 or MetaCyc_GH2J_754_MONOMER | -
MNXR5635_i: chitobiose N-acetylglucosaminohydrolase | N,N'-diacetylchitobiose + H2O <=> 2 N-acetyl-D-glucosamine | intracellular | 3.2.1.52 | Deba_0806 | -
MNXR54955_i: phosphoenolpyruvate:N-acetyl-D-mannosamine-6-phosphate C-(1-carboxyvinyl)transferase (phosphate-hydrolysing, 2-carboxy-2-oxoethyl-forming) | N-acetyl-D-mannosamine-6-phosphate + H2O + phosphoenolpyruvate <=> N-acetylneuraminate-9-phosphate + phosphate | intracellular | 2.5.1.56, 2.5.1.57 | Deba_1027 | -
MNXR61238_i: UDP-2,4-bis(acetamido)-2,4,6-trideoxy-beta-L-altropyranose hydrolase | H2O + UDP-2,4-diacetamido-2,4,6-trideoxy-beta-L-altrose <=> H(+) + UDP + 2,4-diacetamido-2,4,6-trideoxy-beta-L-altrose | intracellular | 3.6.1.57 | - | -